Pentose phosphate pathway in Streptococcus pneumoniae GA49542
Subsystem of AGORA2 Streptococcus pneumoniae GA49542, a genome-scale metabolic model of Streptococcus pneumoniae GA49542, version 2.01. It holds 18 reactions and 16 genes.

1. 2-dehydro-3-deoxy-D-gluconate-6-phosphate, EC 4.1.2.14
   2-Dehydro-3-deoxy-D-gluconate 6-phosphate <-> Glyceraldehyde 3-phosphate + Pyruvate  (cytosol)
   Genes: 760855.3.286_1.peg

2. 2-Deoxy-D-ribose-5-phosphate acetaldehyde-lyase, EC 4.1.2.4
   2-deoxy-D-ribose 5-phosphate(2-) <-> Acetaldehyde + Glyceraldehyde 3-phosphate  (cytosol)
   Genes: CN72_RS07080

3. Transketolase, EC 2.2.1.1
   alpha-D-Ribose 5-phosphate + D-xylulose 5-phosphate(2-) <-> Glyceraldehyde 3-phosphate + Sedoheptulose 7-phosphate  (cytosol)
   Genes: 760855.3.1986_42.peg or 760855.3.2087_43.peg or 760855.3.2088_44.peg

4. Transketolase, EC 2.2.1.1
   D-Erythrose 4-phosphate + D-xylulose 5-phosphate(2-) <-> D-Fructose 6-phosphate + Glyceraldehyde 3-phosphate  (cytosol)
   Genes: 760855.3.1986_42.peg or 760855.3.2087_43.peg or 760855.3.2088_44.peg

5. ATPSedoheptulose 7-phosphate 1-phosphotransferase, EC 2.7.1.11
   ATP + Sedoheptulose 7-phosphate -> ADP + H+ + Sedoheptulose 1,7-bisphosphate  (cytosol)
   Genes: CN72_RS07370

6. Sedoheptulose 1,7-bisphosphate D-glyceraldehyde-3-phosphate-lyase, EC 4.1.2.13
   Sedoheptulose 1,7-bisphosphate <-> Dihydroxyacetone phosphate + D-Erythrose 4-phosphate  (cytosol)
   Genes: CN72_RS06030

7. beta-D-Glucose-6-phosphateNADP+ 1-oxoreductase, EC 1.1.1.49
   beta-D-glucose 6-phosphate + NADP+ <-> 6-phospho-D-glucono-1,5-lactone + H+ + NADPH  (cytosol)
   Genes: 760855.3.1189_46.peg

8. 6-Phosphogluconolactonase, EC 3.1.1.31
   6-phospho-D-glucono-1,5-lactone + H2O -> 6-Phospho-D-gluconate + H+  (cytosol)
   Genes: 760855.3.1420_32.peg

9. Phosphogluconate Dehydrogenase, EC 1.1.1.351, 1.1.1.44
   6-Phospho-D-gluconate + NADP+ -> CO2 + NADPH + D-ribulose 5-phosphate(2-)  (cytosol)
   Genes: 760855.3.344_18.peg

10. Ribulose 5-Phosphate 3-Epimerase, EC 5.1.3.1
   D-ribulose 5-phosphate(2-) <-> D-xylulose 5-phosphate(2-)  (cytosol)
   Genes: CN72_RS12705

11. Ribose-5-Phosphate Isomerase, EC 5.3.1.6
   alpha-D-Ribose 5-phosphate <-> D-ribulose 5-phosphate(2-)  (cytosol)
   Genes: CN72_RS07015

12. glucose 6-phosphate dehydrogenase
   D-Glucose 6-phosphate + NADP+ -> 6-phospho-D-glucono-1,5-lactone + H+ + NADPH  (cytosol)
   Genes: 760855.3.1189_46.peg

13. Phosphopentomutase, EC 5.4.2.-, 5.4.2.2, 5.4.2.7
   alpha-D-Ribose 1-phosphate <-> alpha-D-Ribose 5-phosphate  (cytosol)
   Genes: CN72_RS07020

14. Phosphoribosylpyrophosphate Synthetase, EC 2.7.6.1
   ATP + alpha-D-Ribose 5-phosphate <-> AMP + H+ + 5-Phospho-alpha-D-ribose 1-diphosphate  (cytosol)
   Genes: CN72_RS08415 or CN72_RS03410

15. L-ribulokinase (L-ribulose), EC 2.7.1.16
   ATP + L-Ribulose -> ADP + H+ + L-Ribulose 5-phosphate  (cytosol)

16. Xylitol Dehydrogenase (D-Xyulose-Forming), EC 1.1.1.9
   NAD+ + xylitol <-> H+ + NADH + D-xylulose  (cytosol)
   Genes: CN72_RS09135

17. Xylulokinase, EC 2.7.1.17
   ATP + D-xylulose -> ADP + H+ + D-xylulose 5-phosphate(2-)  (cytosol)

18. 2-Deoxy-D-Ribose 1-Phosphate 1, 5-Phosphomutase Ec:5.4.2.7
   2-Deoxy-D-ribose 1-phosphate <-> 2-deoxy-D-ribose 5-phosphate(2-)  (cytosol)
   Genes: CN72_RS07020